1260222.3 (emmamglass/Bacterial_Pathogens_GENRE_Database), a genome-scale metabolic model of Chlamydia trachomatis IU824: subsystems with one or two reactions
The model file names no subsystems; reactions are grouped by the subsystem or pathway that their identifiers have in BiGG, VMH, KEGG or MetaCyc, so a group may be only a fragment of its pathway.
Gene identifiers with a prefix, such as ctll:L1440_00158, appear to be sequence matches in KEGG and can belong to other species.

Ether lipid metabolism
- H2O + Plasmenylethanolamine <=> H+ + Aminoethanol + 2-Acyl-1-(1-alkenyl)-sn-glycero-3-phosphate in the cytosol. R07385 (EC 3.1.4.4), encoded by ctll:L1440_00158 or ctrr:L225667R_00158.

Lysine degradation
- Lipoamide + 2-Oxoadipate <=> CO2 + S-Glutaryldihydrolipoamide-E in the cytosol. 2-Oxoglutarate Dehydrogenase E1 Component, Putative / Oxoglutarate Decarboxylase, Putative / Alpha-Ketoglutaric Dehydrogenase, Putative (EC 1.2.4.2), encoded by ctg:E11023_00285.
- Glutaryl-CoA + Dihydrolipoamide <=> CoA + H+ + S-Glutaryldihydrolipoamide-E in the cytosol. 2-oxoacid dehydrogenase family protein (EC 2.3.1.61), encoded by ctrd:SOTOND1_00422 or ctrd:SOTOND1_00058.

superpathway of cytosolic glycolysis (plants), pyruvate dehydrogenase and TCA cycle
- CoA + NAD + 2-Oxoglutarate <=> NADH + Succinyl-CoA + CO2 in the cytosol. 2-Oxoglutarate dehydrogenase complex (EC 1.2.1.M9, 1.2.4.2, 1.8.1.4), encoded by ctg:E11023_00285 or ctrd:SOTOND1_00592 or ctrd:SOTOND1_00422 or ctrd:SOTOND1_00058.

Tryptophan metabolism
- NAD + CoA + 2-Oxoadipate <=> Glutaryl-CoA + NADH + CO2 in the cytosol. 2-Oxoadipate Dehydrogenase Complex (EC 1.2.4.2, 1.8.1.4, 2.3.1.61), encoded by ctg:E11023_00285.
- Indole-3-acetamide + H2O => Indoleacetate + NH3 in the cytosol. Indole Acetamide Hydrolase (EC 3.5.1.4), encoded by vei:Veis_0353 or pbk:Back11_42930 or lagg:B0E33_10030.

glycerol degradation V
- Phosphoenolpyruvate + Glycerone => Pyruvate + Glycerone-phosphate in the cytosol. Phosphoenolpyruvate:glycerone phosphotransferase (EC 2.7.1.121), encoded by aori:SD37_07780.

Sulfur metabolism
- 3-phosphoadenylylsulfate + H2O => APS + Phosphate in the cytosol. 3'-Phospho-5'-Adenylyl Sulfate 3'-Phosphohydrolase (EC 3.1.3.7), encoded by ctrd:SOTOND1_00829.
- Alkanesulfonate + FMNH2 + O2 <=> RCHO + H2O + FMN + Sulfite in the cytosol. alkanesulfonate, reduced-FMN:oxygen oxidoreductase (EC 1.14.14.5), encoded by pam:PANA_1376.

Limonene and pinene degradation
- Perillyl alcohol + NAD <=> Perillaldehyde + NADH + H+ in the cytosol. Perillyl-alcohol:NAD+ oxidoreductase (EC 1.1.1.144), encoded by ag:AAC25032.

Zeatin biosynthesis
- DMAPP + tRNA <=> tRNA containing 6-isopentenyladenosine + PPi in the cytosol. delta2-isopentenyl-diphosphate:tRNA isopentenyltransferase (EC 2.5.1.75), encoded by ctrp:L11322_00815.

Carbon fixation in photosynthetic organisms
- D-fructose-6-phosphate + Glyceraldehyde3-phosphate <=> D-Xylulose5-phosphate + D-Erythrose4-phosphate in the cytosol. Transketolase, Putative (EC 2.2.1.1), encoded by ctrd:SOTOND1_00804.
- Glycerone-phosphate + D-Erythrose4-phosphate <=> Sedoheptulose 1,7-bisphosphate in the cytosol. Sedoheptulose 1,7-Bisphosphate D-Glyceraldehyde-3-Phosphate-Lyase (EC 4.1.2.-, 4.1.2.13), encoded by ctr:CT_215.

Valine, leucine and isoleucine biosynthesis
- L-Isoleucine + H2O + NAD <=> 3MOP + NADH + NH3 + H+ in the cytosol. L-Isoleucine:NAD+ oxidoreductase(deaminating) (EC 1.4.1.9), encoded by ctrd:SOTOND1_00828.

Fatty Acid Degradation
- Higher fatty acid + ATP + ACP <=> PPi + AMP + H+ + Acyl-[acyl-carrier protein] in the cytosol. Long-chain-fatty-acid:[acyl-carrier-protein] ligase (AMP-forming) (EC 6.2.1.20), encoded by ctg:E11023_04105 or ney:NCS13_1_1792.
- (S)-3-Hydroxybutyryl-CoA + NAD <=> Acetoacetyl-CoA + NADH + H+ in the cytosol. Long-Chain-3-Hydroxyacyl-Coa Dehydrogenase (EC 1.1.1.211, 1.1.1.35), encoded by cpau:EHF44_27625.

Drug metabolism - other enzymes
- 5'-Deoxy-5-fluorocytidine + H2O + H+ <=> Doxifluridine + NH3 in the cytosol. 5'-deoxy-5-fluorocytidine aminohydrolase (EC 3.5.4.5), encoded by dau:Daud_2046.
- 6-Thioinosine 5'-monophosphate + H2O + NAD <=> 6-Thioxanthine 5'-monophosphate + NADH + H+ in the cytosol. 6-thioinosine 5'-monophosphate:NAD+ oxidoreductase (EC 1.1.1.205), encoded by tth:TT_C0064.

Pentose and glucuronate interconversions
- 2-Dehydro-3-deoxy-D-xylonate <=> Glycolaldehyde + Pyruvate in the cytosol. 2-Dehydro-3-Deoxy-D-Pentonate Glycolaldehyde-Lyase (Pyruvate-Forming) (EC 4.1.2.28), encoded by cii:CIMIT_11875.

pyruvate fermentation to acetate and lactate I
- NAD + CoA + Pyruvate <=> NADH + CO2 + Acetyl-CoA in the cytosol. Pyruvate Dehydrogenase (EC 1.2.1.-, 1.2.1.M10, 1.2.4.1), encoded by ctrd:SOTOND1_00592 or ctrd:SOTOND1_00257 or ctrd:SOTOND1_00255 or ctrp:L11322_00252.

Glyoxylate and dicarboxylate metabolism
- NAD + Glycine + Tetrahydrofolate <=> NADH + CO2 + NH3 + 5-10-Methylenetetrahydrofolate in the cytosol. Aminomethyltransferase (EC 1.4.4.2, 1.8.1.4, 2.1.2.10), encoded by ctrd:SOTOND1_00592 or ctrd:SOTOND1_00292.

Histidine metabolism
- phosphoribulosylformimino-AICAR-phosphate + L-Glutamine => D-erythro-imidazol-glycerol-phosphate + L-Glutamate + H+ + AICAR in the cytosol. GLUTAMIDOTRANS-RXN (EC 2.4.2.-, 4.1.3.-, 4.3.2.10), encoded by rsy:RSUY_05230.

Biosynthesis of unsaturated fatty acids
- 3-Oxostearoyl-CoA + NADPH + H+ <=> 3-Hydroxystearoyl-CoA + NADP in the cytosol. rxn07573 (EC 1.1.1.-), encoded by ctrd:SOTOND1_00247.

C5-Branched dibasic acid metabolism
- Itaconate + ATP + CoA <=> Itaconyl-CoA + ADP + Phosphate in the cytosol. Itaconate--CoA ligase (ADP-forming) (EC 6.2.1.5), encoded by ctr:CT_821 or ctrd:SOTOND1_00881.

D-Glutamine and D-glutamate metabolism
- ATP + L-Alanine + UDP-MurNAc => ADP + Phosphate + H+ + UDP-N-acetylmuramoyl-L-alanine in the cytosol. UDP-N-acetylmuramate:L-alanine ligase (ADP-forming) (EC 6.3.2.8), encoded by ctg:E11023_04030.
- UDP-N-acetylmuramoyl-L-alanine + D-Glutamate + ATP => UDP-N-acetylmuramoyl-L-alanyl-D-glutamate + ADP + Phosphate + H+ in the cytosol. UDP-N-acetylmuramoyl-L-alanine:D-glutamate ligase(ADP-forming) (EC 6.3.2.9), encoded by ctrd:SOTOND1_00813.

Biosynthesis of ansamycins
- Aminofructose 6-phosphate + ribose-5-phosphate <=> Iminoerythrose 4-phosphate + Sedoheptulose7-phosphate in the cytosol. 1-deoxy-1-imino-D-erythrose 4-phosphate synthase (EC 2.2.1.1), encoded by ctrd:SOTOND1_00804.

Toluene degradation
- Toluol + NADPH + O2 + H+ => o-Cresol + H2O + NADP in the cytosol. Toluene,NADPH:oxogen oxidoreductase (2-hydroxylating) (EC 1.14.13.7), encoded by btei:WS51_00535.
- NADPH + O2 + H+ + o-Cresol => 3-Methylcatechol + H2O + NADP in the cytosol. o-Cresol,NADPH:oxogen oxidoreductase (2-hydroxylating) (EC 1.14.13.7), encoded by btei:WS51_00535.

Styrene degradation
- Acrylamide + H2O => Acrylate + NH3 in the cytosol. Acrylamidase (EC 3.5.1.4), encoded by vei:Veis_0353 or lagg:B0E33_10030.

cyanate degradation
- H2CO3 + H+ <=> H2O + CO2 in the cytosol. Carbonic acid hydro-lyase (EC 4.2.1.1), encoded by alg:AQULUS_11450.

Phenylpropanoid biosynthesis
- 4-Coumarate + H+ => 4-Vinylphenol + CO2 in the cytosol. phenylacrylic acid decarboxylase (EC 4.1.1.-), encoded by ctr:CT_220.
- Caffeate + H+ => 3,4-Dihydroxystyrene + CO2 in the cytosol. rxn02415 (EC 4.1.1.-), encoded by ctr:CT_220.

Benzoate degradation
- 3-Hydroxypimelyl-CoA + NAD <=> 3-Ketopimelyl-CoA + NADH + H+ in the cytosol. 3-hydroxypimeloyl-CoA:NAD+ oxidoreductase (EC 1.1.1.259), encoded by cpau:EHF44_27625.

molybdenum cofactor biosynthesis
- Molybdate + 5'-O-{[({[(5aR,8R,9aR)-2-amino-4-oxo-6-sulfanyl-7-sulfido-3,5,5a,8,9a,10-hexahydro-4H-pyrano[3,2-g]pteridin-8-yl]methoxy}phosphinato)oxy]phosphinato}adenosine + H+ <=> Mo-molybdopterin + H2O + AMP in the cytosol. Adenylyl-Molybdopterin:Molybdate Molybdate Transferase (Amp-Forming) (EC 2.10.1.1), encoded by aai:AARI_04680.

superpathway of (Kdo)2-lipid A biosynthesis
- D-Ribulose5-phosphate <=> D-Arabinose5-phosphate in the cytosol. D-Arabinose-5-Phosphate Aldose-Ketose-Isomerase (EC 5.3.1.13), encoded by ctrd:SOTOND1_00421.

Glutathione metabolism
- R-S-Cysteinylglycine + H2O <=> R-S-Alanine + Glycine in the cytosol. Cytosol Aminopeptidase (EC 3.4.11.1, 3.4.11.2, 3.4.11.23), encoded by ctg:E11023_00240 or tid:Thein_1728.
- Cys-Gly + H2O <=> Glycine + L-Cysteine in the cytosol. L-cysteinylglycine dipeptidase (EC 3.4.11.1, 3.4.11.2, 3.4.11.23), encoded by ctg:E11023_00240 or tid:Thein_1728.

Kdo transfer to lipid IVA III (Chlamydia)
- CMP-KDO + kdo2-lipid iva <=> Kdo3-lipid IVA + CMP + H+ in the cytosol. Cmp-3-Deoxy-D-Manno-Oct-2-Ulosonate:(Kdo)2-Lipid Iva 3-Deoxy-D-Manno-Oct-2-Ulosonate Transferase [(2->8) Glycosidic Bond-Forming] (EC 2.4.99.14), encoded by ctr:CT_208.

Sphingolipid metabolism
- Sulfatide + H2O <=> Cerebroside + Sulfate + H+ in the cytosol. Sulfatide sulfohydrolase (EC 3.1.6.1, 3.1.6.8), encoded by vir:X953_15095.

Steroid hormone biosynthesis
- Estrone 3-sulfate + H2O => Estrone + Sulfate + H+ in the cytosol. Estrone 3-sulfate sulfohydrolase (EC 3.1.6.1, 3.1.6.2), encoded by vir:X953_15095.

hydrogen sulfide biosynthesis II (mammalian)
- L-Cysteine <=> (2R)-2-azaniumyl-4-{[(2R)-2-azaniumyl-2-carboxylatoethyl]sulfanyl}butanoate + H2S in the cytosol. rxn45238_c, no gene assigned.

holomycin biosynthesis
- ATP + L-Cysteine + ACP <=> PPi + AMP in the cytosol. rxn45219_c, no gene assigned.

superpathway of coenzyme A biosynthesis III (mammals)
- ADP + H+ => PAN + ATP in the cytosol. type III pantothenate kinase (EC 2.7.1.33), no gene assigned.

L-methionine biosynthesis IV (archaea)
- 3 H+ + H2S + L-Aspartate4-semialdehyde + 2 Reduced-ferredoxins <=> H2O + Homocysteine + 2 Oxidized-ferredoxins in the cytosol. rxn41427_c (EC 2.8.1.m), no gene assigned.

Novobiocin biosynthesis
- ATP + L-Tyrosine + ACP <=> L-tyrosine-S-[NovH protein] + PPi + AMP in the cytosol. rxn43656_c, no gene assigned.
- L-tyrosine-S-[NovH protein] + NADPH + O2 + H+ <=> H2O + NADP in the cytosol. rxn42679_c, no gene assigned.

Inositol phosphate metabolism
- L-Inositol + CDP-diacylglycerol <=> 1-Phosphatidyl-myo-inositol + CMP + H+ in the cytosol. CDPdiacylglycerol:myo-inositol 3-phosphatidyltransferase (EC 2.7.8.11), no gene assigned.

Steroid biosynthesis
- Squalene 2,3-oxide <=> Cycloartenol in the cytosol. (S)-2,3-Epoxysqualene mutase (cyclizing, cycloartenol-forming) (EC 5.4.99.8), no gene assigned.

L-methionine biosynthesis I
- (2R)-2-azaniumyl-4-{[(2R)-2-azaniumyl-2-carboxylatoethyl]sulfanyl}butanoate <=> Dehydroalanine + Homocysteine in the cytosol. rxn42332_c, no gene assigned.

hydrogen sulfide biosynthesis I
- H+ + Mercaptopyruvate <=> Pyruvate + H2S in the cytosol. RXN0-6945, no gene assigned.

superpathway of fatty acid biosynthesis II (plant)
- Palmitoyl-ACP + 2 H+ + Malonyl-CoA <=> CoA + CO2 + 3-Oxostearoyl-[acp] in the cytosol. 3-oxo-stearoyl-[acyl-carrier protein] synthase (EC 2.3.1.41), no gene assigned.

reductive acetyl coenzyme A pathway I (homoacetogenic bacteria)
- 5-Methyltetrahydrofolate + 2 Oxidized-ferredoxins <=> 2 H+ + 5-10-Methylenetetrahydrofolate + 2 Reduced-ferredoxins in the cytosol. 5-Methyltetrahydrofolate:Ferredoxin Oxidoreductase (EC 1.5.7.1), no gene assigned.

L-phenylalanine degradation III
- L-Alanine => Pyruvate + L-Phenylalanine in the cytosol. rxn48224_c, no gene assigned.

L-tyrosine degradation III
- L-Alanine => Pyruvate + L-Tyrosine in the cytosol. rxn45449_c, no gene assigned.

archaetidylserine and archaetidylethanolamine biosynthesis
- 16 Oxidized-ferredoxins + (2S)-2,3-bis{[(3R,7R,11R)-3,7,11,15-tetramethylhexadecyl]oxy}propyl phosphate <=> 16 H+ + 2,3-Bis-O-(geranylgeranyl)glycerol 1-phosphate + 16 Reduced-ferredoxins in the cytosol. rxn45744_c, no gene assigned.
- 8 NAD(P)+ + (2S)-2,3-bis{[(3R,7R,11R)-3,7,11,15-tetramethylhexadecyl]oxy}propyl phosphate <=> 8 NADH-P-OR-NOP + 8 H+ + 2,3-Bis-O-(geranylgeranyl)glycerol 1-phosphate in the cytosol. rxn46348_c (EC 1.3.1.101), no gene assigned.

nitrogen fixation I (ferredoxin)
- 16 H2O + 16 ATP + N2 + 8 Reduced-ferredoxins <=> 16 ADP + 16 Phosphate + 2 NH3 + 6 H+ + H2 + 8 Oxidized-ferredoxins in the cytosol. NITROGENASE-RXN (EC 1.18.6.1), no gene assigned.

S-methyl-5-thio-alpha-D-ribose 1-phosphate degradation I
- L-Glutamine + 4-methylthio 2-oxobutyrate <=> L-Methionine + 2-Oxoglutaramate in the cytosol. rxn41389_c (EC 2.6.1.ag), no gene assigned.

hydrogen production I
- NAD + 2 H2 + 2 Oxidized-ferredoxins <=> NADH + 3 H+ + 2 Reduced-ferredoxins in the cytosol. bifurcating [FeFe] hydrogenase (EC 1.12.1.4), no gene assigned.

iron reduction and absorption
- 2 Fe2+ [extracellular] <=> 2 Fe2+ [cytosol]. RXN-9458.ce, no gene assigned.